Reactions with no subsystem in Salmonella enterica subsp enterica serovar Enteritidis str 77 2659
Subsystem of AGORA2 Salmonella enterica subsp enterica serovar Enteritidis str 77 2659, a genome-scale metabolic model of Salmonella enterica subsp enterica serovar Enteritidis str 77 2659, version 2.01. It holds 31 reactions and 17 genes.

1. ATP synthase (four protons for one ATP), periplasmatic (ATPS4pp)
   ADP [cytosol] + 4 H+ [periplasm] + phosphate [cytosol] => ATP [cytosol] + H2O [cytosol] + 3 H+ [cytosol]

2. cytochrome oxidase bd (ubiquinol-8: 2 protons), periplasmatic (CYTBDpp)
   2 H+ [cytosol] + 0.5 O2 [cytosol] + Ubiquinol-8 [cytosol] => H2O [cytosol] + 2 H+ [periplasm] + Ubiquinone-8 [cytosol]

3. formate dehydrogenase (quinone-8: 2 protons), periplasmatic (FDH2pp)
   Formate [cytosol] + 3 H+ [cytosol] + Ubiquinone-8 [cytosol] => CO2 [cytosol] + 2 H+ [periplasm] + Ubiquinol-8 [cytosol]

4. frdo (FRDO), EC 1.18.1.2
   Reduced ferredoxin + NADP+ => Oxidized ferredoxin + H+ + NADPH  (cytosol)
   Genes: SEEE2659_RS32610

5. hydrogenase (ubiquinone-8: 2 protons), periplasmatic (HYD1pp)
   Hydrogen [cytosol] + 2 H+ [cytosol] + Ubiquinone-8 [cytosol] => 2 H+ [periplasm] + Ubiquinol-8 [cytosol]

6. NADH dehydrogenase (ubiquinone-8 ) (NADH5), EC 1.6.5.3
   H+ + NADH + Ubiquinone-8 => NAD+ + Ubiquinol-8  (cytosol)
   Genes: SEEE2659_RS41665

7. NADH dehydrogenase (ubiquinone-8 & 3.5 protons), periplasmatic (NADH6pp)
   4.5 H+ [cytosol] + NADH [cytosol] + Ubiquinone-8 [cytosol] => 3.5 H+ [periplasm] + NAD+ [cytosol] + Ubiquinol-8 [cytosol]

8. Nitrate reductase (Ubiquinol-8), periplasmatic (NO3R1pp)
   2 H+ [cytosol] + Nitrate [cytosol] + Ubiquinol-8 [cytosol] => H2O [cytosol] + 2 H+ [periplasm] + Nitrite [cytosol] + Ubiquinone-8 [cytosol]

9. nitrite Reductase (NADH) (NTRIR2x), EC 1.7.1.15
   5 H+ + 3 NADH + Nitrite => 2 H2O + 3 NAD+ + Ammonium  (cytosol)
   Genes: 926035.3.111_51.peg

10. Nitrite reductase (NADP) (NTRIR2y), EC 1.7.1.4
   5 H+ + 3 NADPH + Nitrite => 2 H2O + 3 NADP+ + Ammonium  (cytosol)
   Genes: 926035.3.111_51.peg

11. Cytochrome c nitrite reductase (NTRIR5), EC 1.7.2.2
   6 Ferricytochrome c + 2 H2O + Ammonium <=> 6 Ferrocytochrome C + 8 H+ + Nitrite  (cytosol)
   Genes: SEEE2659_RS30005

12. Respiratory nitrate reductase, periplasmic (Ubiquinol), periplasmatic (NO3rPuqpp)
   Nitrate [periplasm] + Ubiquinol-8 [cytosol] => H2O [periplasm] + Nitrite [periplasm] + Ubiquinone-8 [cytosol]

13. Ammonia-forming cytochrome c nitrite reductase, periplasmic (Menaquinol), periplasmatic (NO2rPmqpp)
   2 H+ [periplasm] + 3 Menaquinol 8 [cytosol] + Nitrite [periplasm] => 2 H2O [periplasm] + 3 Menaquinone 8 [cytosol] + Ammonium [periplasm]

14. Hydrogenase (menaquinone8: 2 protons), periplasmatic (HYD2pp)
   Hydrogen [cytosol] + 2 H+ [cytosol] + Menaquinone 8 [cytosol] => 2 H+ [periplasm] + Menaquinol 8 [cytosol]

15. Cytochrome oxidase, proton pump (Menaquinol), periplasmatic (CYOmqpp)
   4 H+ [cytosol] + Menaquinol 8 [cytosol] + 0.5 O2 [cytosol] => H2O [cytosol] + 4 H+ [periplasm] + Menaquinone 8 [cytosol]

16. NADH dehydrogenase (menaquinone-8 & 0 protons) (NADH10), EC 1.6.5.3
   H+ + Menaquinone 8 + NADH => Menaquinol 8 + NAD+  (cytosol)
   Genes: SEEE2659_RS41665

17. cytochrome oxidase bd (menaquinol-8: 2 protons), periplasmatic (CYTBD2pp)
   2 H+ [cytosol] + Menaquinol 8 [cytosol] + 0.5 O2 [cytosol] => H2O [cytosol] + 2 H+ [periplasm] + Menaquinone 8 [cytosol]

18. bio1
   0.0030965 10-Formyltetrahydrofolate + 0.0030965 2-Demethylmenaquinone 8 + 0.0030965 5-Methyltetrahydrofolate + 0.0030965 acyl carrier protein + 0.025011 Peptidoglycan polymer (n subunits) + 0.0030965 Adenosylcobalamin + 0.42793 L-alanine + 0.0030965 S-Adenosyl-L-methionine + 0.2467 L-arginine + 0.20083 L-asparagine + 0.20083 L-aspartate + 40.1102 ATP + 0.0030965 calcium(2+) + 0.0030965 Chloride + 0.010648 cardiolipin (tetraoctadecanoyl, n-C18:0) + 0.010648 cardiolipin (14-methyl-hexadecanoyl, anteiso-C17) + 0.010648 cardiolipin (15-methyl-hexadecanoyl, iso-C17) + 0.0030965 CoA + 0.0030965 Co2+ + 0.025011 core oligosaccharide lipid A + 0.084104 CTP + 0.0030965 Cu2+ + 0.076147 L-cysteine + 0.015348 dATP + 0.016693 dCTP + 0.016693 dGTP + DNA replication + 0.02504 dTDP-L-rhamnose + 0.015348 dTTP + 0.0030965 FAD + 0.0030965 Fe2+ + 0.0030965 Fe3+ + 0.21909 L-glutamine + 0.21909 L-glutamate + 0.50987 Glycine + 0.0030965 Reduced glutathione + 0.13541 GTP + 35.5403 H2O + 0.079264 L-histidine + 0.2418 L-isoleucine + 0.0030965 potassium + 0.02504 KDO(2)-lipid IV(A) with laurate + 0.37539 L-leucine + 0.28544 L-lysine + 0.1278 L-methionine + 0.0030965 magnesium + 0.0030965 Mn2+ + 0.0030965 Menaquinone 8 + 0.0030965 NAD+ + 0.0030965 NADP+ + 0.010648 phosphatidylethanolamine (dioctadecanoyl, n-C18:0) + 0.010648 Phosphatidylethanolamine (14-methyl-hexadecanoyl, anteiso-C17) + 0.010648 Phosphatidylethanolamine (15-methyl-hexadecanoyl, iso-C17) + 0.010648 Phosphatidylglycerol (dioctadecanoyl, n-C18:0) + 0.010648 Phosphatidylglycerol (14-methyl-hexadecanoyl, anteiso-C17) + 0.010648 Phosphatidylglycerol (15-methyl-hexadecanoyl, iso-C17) + 0.15452 L-phenylalanine + 0.0030965 Protoheme + 0.18435 L-proline + Protein biosynthesis + 0.0030965 Putrescine + 0.0030965 Pyridoxal 5-phosphate + 0.0030965 Ubiquinone-8 + 0.0030965 Riboflavin + RNA transcription + 0.17946 L-serine + 0.0030965 Siroheme + 0.0030965 sulfate + 0.0030965 Spermidine + 0.0030965 5,6,7,8-Tetrahydrofolate + 0.0030965 Thiamine diphosphate + 0.21107 L-threonine + 0.047202 L-tryptophan + 0.12068 L-tyrosine + 0.025011 Undecaprenyl diphosphate + 0.090832 UTP + 0.35223 L-valine + 0.0030965 Zinc => 0.025011 Peptidoglycan polymer (n-1 subunits) + 40 ADP + 0.0030965 apoprotein + Produced biomass + 0.0030965 Cobinamide + 0.0030965 5,6-Dimethylbenzimidazole + 40 H+ + 39.9969 phosphate + 0.4846 Diphosphate  (cytosol)

19. Dimethyl sulfoxide reductase (Menaquinol 8) (DMSOR1), EC 1.8.5.3
   Dimethyl sulfoxide + Menaquinol 8 => Dimethyl sulfide + H2O + Menaquinone 8  (cytosol)
   Genes: (SEEE2659_RS25690 or SEEE2659_RS29855) and (SEEE2659_RS29850 or SEEE2659_RS30410 or SEEE2659_RS25685) and (SEEE2659_RS30400 or SEEE2659_RS25695)

20. Dimethyl sulfoxide reductase (Menaquinol), periplasmatic (DMSORmqpp)
   Dimethyl sulfoxide [periplasm] + Menaquinol 8 [cytosol] => Dimethyl sulfide [periplasm] + H2O [periplasm] + Menaquinone 8 [cytosol]

21. Nitrate reductase (Menaquinol-8), periplasmatic (NO3R2pp)
   2 H+ [cytosol] + Menaquinol 8 [cytosol] + Nitrate [cytosol] => H2O [cytosol] + 2 H+ [periplasm] + Menaquinone 8 [cytosol] + Nitrite [cytosol]

22. Respiratory nitrate reductase, periplasmic (Menaquinol), periplasmatic (NO3rPmqpp)
   Menaquinol 8 [cytosol] + Nitrate [periplasm] => H2O [periplasm] + Menaquinone 8 [cytosol] + Nitrite [periplasm]

23. Ammonia-forming cytochrome c nitrite reductase, periplasmic (Ubiquinol), periplasmatic (NO2rPuqpp)
   2 H+ [periplasm] + Nitrite [periplasm] + 3 Ubiquinol-8 [cytosol] => 2 H2O [periplasm] + Ammonium [periplasm] + 3 Ubiquinone-8 [cytosol]

24. Trimethylamine N-oxide reductase (menaquinol 8) (TMAOR1), EC 1.6.6.9
   H+ + Menaquinol 8 + Trimethylamine N-oxide => H2O + Menaquinone 8 + trimethylamine  (cytosol)
   Genes: (SEEE2659_RS30400 or SEEE2659_RS25695) and (SEEE2659_RS30410 or SEEE2659_RS25685 or SEEE2659_RS29850) and (SEEE2659_RS25690 or SEEE2659_RS29855)

25. Trimethylamine N-oxide reductase menaquinol 8 (extracellular) irreversible, periplasmatic (TMAOR1epp)
   H+ [periplasm] + Menaquinol 8 [cytosol] + Trimethylamine N-oxide [periplasm] => H2O [periplasm] + Menaquinone 8 [cytosol] + trimethylamine [periplasm]

26. Trimethylamine N-oxide reductase demethylmenaquinol 8 (extracellular), periplasmatic (TMAOR2epp)
   2-Demethylmenaquinol 8 [cytosol] + H+ [periplasm] + Trimethylamine N-oxide [periplasm] <=> 2-Demethylmenaquinone 8 [cytosol] + H2O [periplasm] + trimethylamine [periplasm]

27. Hydrogenase (Demethylmenaquinone-8: 2 protons) (HYD3), EC 1.12.99.6
   2-Demethylmenaquinone 8 + Hydrogen => 2-Demethylmenaquinol 8  (cytosol)
   Genes: (SEEE2659_RS28625 or SEEE2659_RS32225 or SEEE2659_RS35935) and (SEEE2659_RS28620 or SEEE2659_RS32230 or SEEE2659_RS35950)

28. Dimethyl sulfoxide reductase (Demethylmenaquinol 8) (DMSOR2), EC 1.8.5.3
   2-Demethylmenaquinol 8 + Dimethyl sulfoxide => 2-Demethylmenaquinone 8 + Dimethyl sulfide + H2O  (cytosol)
   Genes: (SEEE2659_RS25685 or SEEE2659_RS30410 or SEEE2659_RS29850) and (SEEE2659_RS25690 or SEEE2659_RS29855) and (SEEE2659_RS25695 or SEEE2659_RS30400)

29. NADH dehydrogenase (demethylmenaquinone-8 & 0 protons) (NADH9), EC 1.6.5.3
   2-Demethylmenaquinone 8 + H+ + NADH => 2-Demethylmenaquinol 8 + NAD+  (cytosol)
   Genes: SEEE2659_RS41665

30. Dimethyl sulfoxide reductase (2-demethylmenaquinone), periplasmatic (DMSORdmqpp)
   2-Demethylmenaquinol 8 [cytosol] + Dimethyl sulfoxide [periplasm] => 2-Demethylmenaquinone 8 [cytosol] + Dimethyl sulfide [periplasm] + H2O [periplasm]

31. Trimethylamine N-oxide reductase (demethylmenaquinol 8) (TMAOR2), EC 1.6.6.9
   2-Demethylmenaquinol 8 + H+ + Trimethylamine N-oxide => 2-Demethylmenaquinone 8 + H2O + trimethylamine  (cytosol)
   Genes: (SEEE2659_RS30400 or SEEE2659_RS25695) and (SEEE2659_RS29855 or SEEE2659_RS25690) and (SEEE2659_RS25685 or SEEE2659_RS30410 or SEEE2659_RS29850)

Genes: SEEE2659_RS25690, SEEE2659_RS29855, SEEE2659_RS29850, SEEE2659_RS30410, SEEE2659_RS25685, SEEE2659_RS30400, SEEE2659_RS25695, SEEE2659_RS32610, SEEE2659_RS28625, SEEE2659_RS32225, SEEE2659_RS35935, SEEE2659_RS28620, SEEE2659_RS32230, SEEE2659_RS35950, SEEE2659_RS41665, 926035.3.111_51.peg, SEEE2659_RS30005